A KEGG organism pathway
Organism: Mycobacterium avium subsp. paratuberculosis E93 (Prokaryotes > Bacteria > Actinomycetota > Mycobacterium)
Genes are placed on KEGG's reference pathway by orthology. The organism may not use every step.

[Reactions]
Succinate + Quinone => Fumarate + Hydroquinone. Quinone + Succinate <=> Hydroquinone + Fumarate (R02164, EC 1.3.5.1). Catalysed by succinate dehydrogenase flavoprotein subunit: RE97_01610, sdhA (RE97_00345); succinate dehydrogenase iron-sulfur subunit: RE97_01605, RE97_00350; succinate dehydrogenase cytochrome b subunit: RE97_01620; succinate dehydrogenase membrane anchor subunit: RE97_01615.
Ubiquinone + NADH + H+ => Ubiquinol + NAD+. Ubiquinone + NADH + H+ + 4 H+ <=> Ubiquinol + NAD+ + 4 H+ (R11945, EC 7.1.1.2). Catalysed by NADH-quinone oxidoreductase subunit A: RE97_02870; NADH-quinone oxidoreductase subunit B: RE97_02865; NADH-quinone oxidoreductase subunit C: RE97_02860; NADH-quinone oxidoreductase subunit D: RE97_02855; NADH-quinone oxidoreductase subunit E: RE97_02850; NADH-quinone oxidoreductase subunit F: RE97_02845; NADH-quinone oxidoreductase subunit G: RE97_02840; NADH-quinone oxidoreductase subunit H: RE97_02835; NADH-quinone oxidoreductase subunit I: RE97_18805, RE97_02830; NADH-quinone oxidoreductase subunit J: RE97_02825; NADH-quinone oxidoreductase subunit K: RE97_02820; NADH-quinone oxidoreductase subunit L: RE97_02815; NADH-quinone oxidoreductase subunit M: RE97_02810; NADH-quinone oxidoreductase subunit N: RE97_02805.

[Other genes on the map]
RE97_11340: NADH dehydrogenase [K03885; EC 1.6.5.9]
RE97_02520: NADH dehydrogenase [K03885; EC 1.6.5.9]
RE97_19865: NADH dehydrogenase [K03885; EC 1.6.5.9]
RE97_14485: pyridine nucleotide-disulfide oxidoreductase [K03885; EC 1.6.5.9]
RE97_09465: menaquinol-cytochrome C reductase [K03890; EC 7.1.1.8]
RE97_09460: menaquinol-cytochrome C reductase [K03891; EC 7.1.1.8]
RE97_09470: cytochrome C [K03889; EC 7.1.1.8]
RE97_13295: protoheme IX farnesyltransferase [K02257; EC 2.5.1.141]
RE97_09440: cytochrome C oxidase subunit IV [K27109; EC 7.1.1.9]
RE97_09475: cytochrome B [K02276; EC 7.1.1.9]
RE97_03450: cytochrome C oxidase subunit 1 [K02274; EC 7.1.1.9]
RE97_09435: cytochrome C oxidase subunit II [K02275; EC 7.1.1.9]
RE97_13280: membrane protein [K02259; EC 1.17.99.9]
RE97_05195: hypothetical protein [K00405]
RE97_12610: cytochrome BD ubiquinol oxidase subunit I [K00425; EC 7.1.1.7]
RE97_12615: cytochrome C oxidase assembly protein [K00426; EC 7.1.1.7]
RE97_06770: ATP synthase F0F1 subunit alpha [K02111; EC 7.1.2.2, 7.2.2.1]
RE97_06780: ATP F0F1 synthase subunit beta [K02112; EC 7.1.2.2, 7.2.2.1]
RE97_06775: ATP synthase F0F1 subunit gamma [K02115]
RE97_06765: ATP F0F1 synthase subunit delta [K02109, K02113]
RE97_06785: ATP synthase F0F1 subunit epsilon [K02114]
RE97_06750: ATP synthase F0F1 subunit A [K02108]
RE97_06760: ATP synthase F0F1 subunit B [K02109]
RE97_06755: ATP F0F1 synthase subunit C [K02110]
RE97_17065: inorganic pyrophosphatase [K01507; EC 3.6.1.1]
RE97_03820: polyphosphate kinase [K00937; EC 2.7.4.1]
RE97_02100: transcriptional regulator [K22468; EC 2.7.4.34]

This pathway is Oxidative phosphorylation - Mycobacterium avium subsp. paratuberculosis E93.
KEGG pathway mavu00190
Class: Metabolism > Energy metabolism

[Modules complete in this genome]
NADH:quinone oxidoreductase, prokaryotes (M00144)
Succinate dehydrogenase, prokaryotes (M00149)
Cytochrome bc1 complex respiratory unit (M00151)
Cytochrome c oxidase, prokaryotes (M00155)
F-type ATPase, prokaryotes and chloroplasts (M00157)
